AGORA 1.03 Methylobacterium radiotolerans JCM 2831: Transport, extracellular (part 2 of 2)
Organism: Methylobacterium radiotolerans JCM 2831
169 reactions and 184 genes.

- ATP [cytosol] + Glycylproline [extracellular space] + Water [cytosol] -> ADP [cytosol] + Glycylproline [cytosol] + proton [cytosol] + hydrogenphosphate [cytosol]. Glycyl-L-proline transport via ABC system, encoded by (g.1428.peg.4326 or g.1428.peg.3353 or g.1428.peg.2378 or g.1428.peg.6156) or (g.1428.peg.3796 or g.1428.peg.4507 or g.1428.peg.2222 or g.1428.peg.2943) or (g.1428.peg.3712 or g.1428.peg.4733 or g.1428.peg.4284 or g.1428.peg.6332 or g.1428.peg.3314 or g.1428.peg.2098) or (g.1428.peg.6077 or g.1428.peg.6097 or g.1428.peg.2829 or g.1428.peg.3493 or g.1428.peg.5290) or (g.1428.peg.4980 or g.1428.peg.2556 or g.1428.peg.4908 or g.1428.peg.2229).
- ATP [cytosol] + Glycyl-L-tyrosine [extracellular space] + Water [cytosol] -> ADP [cytosol] + Glycyl-L-tyrosine [cytosol] + proton [cytosol] + hydrogenphosphate [cytosol]. Glycyl-L-tyrosine transport via ABC system, encoded by (g.1428.peg.2378 or g.1428.peg.6156 or g.1428.peg.3353 or g.1428.peg.4326) or (g.1428.peg.2943 or g.1428.peg.2222 or g.1428.peg.4507 or g.1428.peg.3796) or (g.1428.peg.4733 or g.1428.peg.3712 or g.1428.peg.3314 or g.1428.peg.6332 or g.1428.peg.4284 or g.1428.peg.2098) or (g.1428.peg.5290 or g.1428.peg.3493 or g.1428.peg.6097 or g.1428.peg.6077 or g.1428.peg.2829) or (g.1428.peg.2556 or g.1428.peg.4908 or g.1428.peg.4980 or g.1428.peg.2229).
- Glycine [extracellular space] + proton [extracellular space] <-> Glycine [cytosol] + proton [cytosol]. Glycine Reversible Transport via Proton Symport, no gene assigned.
- Reduced glutathione [extracellular space] -> Reduced glutathione [cytosol]. glutathione transport, no gene assigned.
- Guanine [extracellular space] + proton [extracellular space] -> Guanine [cytosol] + proton [cytosol]. guanine transport in via proton symport, no gene assigned.
- Water [extracellular space] <-> Water [cytosol]. H2O Transport via Diffusion, encoded by unknown gene.
- Hydrogen sulfide [extracellular space] <-> Hydrogen sulfide [cytosol]. h2s transport (diffusion), no gene assigned.
- ATP [cytosol] + Water [cytosol] + Protoheme [extracellular space] -> ADP [cytosol] + proton [cytosol] + Protoheme [cytosol] + hydrogenphosphate [cytosol]. Heme transport via ABC system (EC 3.6.3.41), no gene assigned.
- ATP [cytosol] + Water [cytosol] + hexanesulfonate [extracellular space] -> ADP [cytosol] + proton [cytosol] + hexanesulfonate [cytosol] + hydrogenphosphate [cytosol]. hexanesulfonate transport via ABC system, encoded by (g.1428.peg.2726 or g.1428.peg.5540 or g.1428.peg.4476) and (g.1428.peg.2541 or g.1428.peg.2566) and (g.1428.peg.778 or g.1428.peg.3382 or g.1428.peg.4835 or g.1428.peg.794).
- proton [cytosol] + histamium [cytosol] -> proton [extracellular space] + histamium [extracellular space]. Histamine transport out via proton symport, no gene assigned.
- ATP [cytosol] + Water [cytosol] + L-histidine [extracellular space] -> ADP [cytosol] + proton [cytosol] + L-histidine [cytosol] + hydrogenphosphate [cytosol]. L-histidine transport via ABC system (EC 3.6.3.21), encoded by g.1428.peg.5922.
- ATP [cytosol] + Water [cytosol] + potassium [extracellular space] -> ADP [cytosol] + proton [extracellular space] + potassium [cytosol] + hydrogenphosphate [cytosol]. H+/K+ Gastric/Non-Gastric P-ATPase And ABC ATPase (EC 3.6.3.10, 3.6.3.12), encoded by g.1428.peg.1804 or g.1428.peg.1691 or g.1428.peg.1194.
- Hypoxanthine [extracellular space] -> Hypoxanthine [cytosol]. Hypoxanthine transport irreversible, encoded by g.1428.peg.1701.
- ATP [cytosol] + Water [cytosol] + L-isoleucine [extracellular space] -> ADP [cytosol] + proton [cytosol] + L-isoleucine [cytosol] + hydrogenphosphate [cytosol]. L-isoleucine transport via ABC system, encoded by (g.1428.peg.5683 or g.1428.peg.1099 or g.1428.peg.2110 or g.1428.peg.2366 or g.1428.peg.5081 or g.1428.peg.6343 or g.1428.peg.5492 or g.1428.peg.51) or (g.1428.peg.2706 or g.1428.peg.2759 or g.1428.peg.486 or g.1428.peg.5803 or g.1428.peg.5471 or g.1428.peg.2500) or (g.1428.peg.5895 or g.1428.peg.6055 or g.1428.peg.1321 or g.1428.peg.372 or g.1428.peg.5399 or g.1428.peg.2170) or (g.1428.peg.5912 or g.1428.peg.168 or g.1428.peg.5574 or g.1428.peg.6093 or g.1428.peg.5526 or g.1428.peg.2488 or g.1428.peg.5804 or g.1428.peg.1264) or (g.1428.peg.1388 or g.1428.peg.2353 or g.1428.peg.5337 or g.1428.peg.2170 or g.1428.peg.5932 or g.1428.peg.73 or g.1428.peg.5273 or g.1428.peg.666 or g.1428.peg.6095 or g.1428.peg.2599).
- proton [extracellular space] + indole-3-acetate [extracellular space] <-> proton [cytosol] + indole-3-acetate [cytosol]. Indole-3-acetate transport in via proton symport reversible, no gene assigned.
- proton [extracellular space] + Inosine [extracellular space] <-> proton [cytosol] + Inosine [cytosol]. Inosine Transport in via Proton Symport, Reversible, encoded by g.1428.peg.5641.
- ATP [cytosol] + Water [cytosol] + Isethionic acid [extracellular space] -> ADP [cytosol] + proton [cytosol] + Isethionic acid [cytosol] + hydrogenphosphate [cytosol]. isethionate transport via ABC system, encoded by (g.1428.peg.2566 or g.1428.peg.2541) and (g.1428.peg.2726 or g.1428.peg.5540 or g.1428.peg.4476) and (g.1428.peg.794 or g.1428.peg.778 or g.1428.peg.3382 or g.1428.peg.4835).
- L-cysteate(1-) [extracellular space] + ATP [cytosol] + Water [cytosol] -> L-cysteate(1-) [cytosol] + ADP [cytosol] + proton [cytosol] + hydrogenphosphate [cytosol]. L-cysteate transport via ABC system, encoded by (g.1428.peg.5540 or g.1428.peg.4476 or g.1428.peg.2726) and (g.1428.peg.2541 or g.1428.peg.2566) and (g.1428.peg.794 or g.1428.peg.778 or g.1428.peg.3382 or g.1428.peg.4835).
- ATP [cytosol] + Water [cytosol] + L-leucine [extracellular space] -> ADP [cytosol] + proton [cytosol] + L-leucine [cytosol] + hydrogenphosphate [cytosol]. L-leucine transport via ABC system, encoded by (g.1428.peg.5492 or g.1428.peg.6343 or g.1428.peg.51 or g.1428.peg.5081 or g.1428.peg.2366 or g.1428.peg.2110 or g.1428.peg.1099 or g.1428.peg.5683) or (g.1428.peg.2500 or g.1428.peg.5471 or g.1428.peg.2759 or g.1428.peg.2706 or g.1428.peg.486 or g.1428.peg.5803) or (g.1428.peg.6055 or g.1428.peg.5895 or g.1428.peg.1321 or g.1428.peg.5399 or g.1428.peg.2170 or g.1428.peg.372) or (g.1428.peg.1264 or g.1428.peg.5804 or g.1428.peg.2488 or g.1428.peg.5526 or g.1428.peg.6093 or g.1428.peg.168 or g.1428.peg.5574 or g.1428.peg.5912) or (g.1428.peg.1388 or g.1428.peg.5337 or g.1428.peg.2353 or g.1428.peg.2170 or g.1428.peg.5932 or g.1428.peg.73 or g.1428.peg.5273 or g.1428.peg.666 or g.1428.peg.6095 or g.1428.peg.2599) or (g.1428.peg.237 or g.1428.peg.1903 or g.1428.peg.3172).
- proton [extracellular space] + L-lysinium(1+) [extracellular space] <-> proton [cytosol] + L-lysinium(1+) [cytosol]. L-lysine reversible transport via proton symport, no gene assigned.
- proton [extracellular space] + (S)-lactate [extracellular space] <-> proton [cytosol] + (S)-lactate [cytosol]. L-Lactate Reversible Transport via Proton Symport, encoded by g.1428.peg.6043 or g.1428.peg.1144.
- Malonate [extracellular space] + Sodium [extracellular space] <-> Malonate [cytosol] + Sodium [cytosol]. Transport of malonate [extraorganism-cytosol](secondary symport), encoded by unknown gene and (g.1428.peg.1397 or g.1428.peg.1245).
- ATP [cytosol] + Water [cytosol] + Maltohexaose [extracellular space] -> ADP [cytosol] + proton [cytosol] + Maltohexaose [cytosol] + hydrogenphosphate [cytosol]. maltohexaose transport via ABC system, encoded by g.1428.peg.2747 or g.1428.peg.2273 or g.1428.peg.2026.
- ATP [cytosol] + Water [cytosol] + maltotriose [extracellular space] -> ADP [cytosol] + proton [cytosol] + maltotriose [cytosol] + hydrogenphosphate [cytosol]. Maltotriose transport via ABC system (EC 3.6.3), encoded by g.1428.peg.2273 and unknown gene and g.1428.peg.2747 and g.1428.peg.2026.
- ATP [cytosol] + Water [cytosol] + Maltose [extracellular space] -> ADP [cytosol] + proton [cytosol] + Maltose [cytosol] + hydrogenphosphate [cytosol]. maltose transport via ABC system (EC 3.6.3.19), encoded by g.1428.peg.2026 or (unknown gene and g.1428.peg.2273 and g.1428.peg.2747).
- proton [extracellular space] + (S)-malate(2-) [extracellular space] <-> proton [cytosol] + (S)-malate(2-) [cytosol]. L-malate reversible transport via proton symport, encoded by g.1428.peg.3770 or g.1428.peg.1182.
- ATP [cytosol] + Water [cytosol] + L-methionyl-L-alanine [extracellular space] -> ADP [cytosol] + proton [cytosol] + L-methionyl-L-alanine [cytosol] + hydrogenphosphate [cytosol]. L-methionyl-L-alanine transport via ABC system, encoded by (g.1428.peg.6156 or g.1428.peg.2378 or g.1428.peg.3353 or g.1428.peg.4326) or (g.1428.peg.2222 or g.1428.peg.2943 or g.1428.peg.3796 or g.1428.peg.4507) or (g.1428.peg.4733 or g.1428.peg.3712 or g.1428.peg.2098 or g.1428.peg.6332 or g.1428.peg.3314 or g.1428.peg.4284) or (g.1428.peg.5290 or g.1428.peg.3493 or g.1428.peg.6077 or g.1428.peg.6097 or g.1428.peg.2829) or (g.1428.peg.2229 or g.1428.peg.2556 or g.1428.peg.4908 or g.1428.peg.4980).
- ATP [cytosol] + Water [cytosol] + D-Methionine [extracellular space] -> ADP [cytosol] + proton [cytosol] + D-Methionine [cytosol] + hydrogenphosphate [cytosol]. D-methionine transport via ABC system, encoded by (g.1428.peg.4607 or g.1428.peg.3576) and unknown gene and g.1428.peg.3605.
- ATP [cytosol] + Water [cytosol] + L-Methionine Sulfoxide [extracellular space] -> ADP [cytosol] + proton [cytosol] + L-Methionine Sulfoxide [cytosol] + hydrogenphosphate [cytosol]. L-methionine S-oxide transport via ABC system, encoded by (g.1428.peg.3576 or g.1428.peg.4607) and unknown gene and g.1428.peg.3605.
- L-Methionine Sulfoxide + Reduced thioredoxin <-> Water + L-methionine + Oxidized thioredoxin in the cytosol. L-methionine-S-oxide reductase, reversible, encoded by g.1428.peg.5812 or g.1428.peg.3724 or g.1428.peg.1135.
- proton [extracellular space] + L-methionine [extracellular space] <-> proton [cytosol] + L-methionine [cytosol]. L-methionine reversible transport via proton symport, no gene assigned.
- ATP [cytosol] + Water [cytosol] + L-methionine-R-sulfoxide [extracellular space] -> ADP [cytosol] + proton [cytosol] + L-methionine-R-sulfoxide [cytosol] + hydrogenphosphate [cytosol]. L-methionine R-oxide transport via ABC system, encoded by unknown gene and g.1428.peg.3605 and (g.1428.peg.4607 or g.1428.peg.3576).
- ATP [cytosol] + Water [cytosol] + L-methionine [extracellular space] -> ADP [cytosol] + proton [cytosol] + L-methionine [cytosol] + hydrogenphosphate [cytosol]. L-methionine transport via ABC system, encoded by g.1428.peg.3605 and unknown gene and (g.1428.peg.4607 or g.1428.peg.3576).
- Menaquinone 7 [extracellular space] -> Menaquinone 7 [cytosol]. Menaquinone secretion (menaquinone 7), encoded by unknown gene.
- proton [extracellular space] + Mn2+ [extracellular space] -> proton [cytosol] + Mn2+ [cytosol]. manganese transport in via proton symport, encoded by g.1428.peg.1223 or g.1428.peg.879 or g.1428.peg.1474.
- ATP [cytosol] + Water [cytosol] + 3-(n-Morpholino)Propanesulfonic Acid [extracellular space] -> ADP [cytosol] + proton [cytosol] + 3-(n-Morpholino)Propanesulfonic Acid [cytosol] + hydrogenphosphate [cytosol]. MOPS transport via ABC system, encoded by (g.1428.peg.4476 or g.1428.peg.5540 or g.1428.peg.2726) and (g.1428.peg.2541 or g.1428.peg.2566) and (g.1428.peg.794 or g.1428.peg.4835 or g.1428.peg.778 or g.1428.peg.3382).
- ATP [cytosol] + Water [cytosol] + methanesulfonate [extracellular space] -> ADP [cytosol] + proton [cytosol] + methanesulfonate [cytosol] + hydrogenphosphate [cytosol]. methanesulfonate transport via ABC system (periplasm), encoded by (g.1428.peg.2726 or g.1428.peg.4476 or g.1428.peg.5540) and (g.1428.peg.2566 or g.1428.peg.2541) and (g.1428.peg.3382 or g.1428.peg.778 or g.1428.peg.4835 or g.1428.peg.794).
- proton [cytosol] + Nicotinate [cytosol] <-> proton [extracellular space] + Nicotinate [extracellular space]. Nicotinic acid transport by proton symport reversible, no gene assigned.
- proton [extracellular space] + Sodium [cytosol] <-> proton [cytosol] + Sodium [extracellular space]. Sodium Proton Antiporter (H:Na Is 1:1), encoded by (g.1428.peg.5644 or g.1428.peg.3892) or (g.1428.peg.784 or g.1428.peg.6009) or (unknown gene and (g.1428.peg.6009 or g.1428.peg.784)).
- Ammonium [extracellular space] <-> Ammonium [cytosol]. Transport of Ammonium ion, encoded by g.1428.peg.3717.
- ATP [cytosol] + Water [cytosol] + nickel [extracellular space] -> ADP [cytosol] + proton [cytosol] + nickel [cytosol] + hydrogenphosphate [cytosol]. nickel transport via ABC system (EC 3.6.3.24), encoded by g.1428.peg.5705.
- proton [extracellular space] + Nitrite [extracellular space] <-> proton [cytosol] + Nitrite [cytosol]. nitrite transport in via proton symport, reversible, encoded by g.1428.peg.2564 or g.1428.peg.3721 or g.1428.peg.3126 or g.1428.peg.4246 or g.1428.peg.1354 or g.1428.peg.5076 or g.1428.peg.3188.
- ATP [cytosol] + Water [cytosol] + Nitrate [extracellular space] -> ADP [cytosol] + proton [cytosol] + Nitrate [cytosol] + hydrogenphosphate [cytosol]. nitrate transport via ABC system, encoded by g.1428.peg.122 or g.1428.peg.5186 or g.1428.peg.4743 or g.1428.peg.5259 or g.1428.peg.5253 or g.1428.peg.2283 or g.1428.peg.4946 or g.1428.peg.4362.
- proton [extracellular space] + Nitrate [extracellular space] -> proton [cytosol] + Nitrate [cytosol]. nitrate transport in via proton symport, encoded by g.1428.peg.4246 or g.1428.peg.2564 or g.1428.peg.3721 or g.1428.peg.3126 or g.1428.peg.3188 or g.1428.peg.1354 or g.1428.peg.5076.
- O2 [extracellular space] <-> O2 [cytosol]. O2 Transport (Diffusion), encoded by unknown gene.
- proton [extracellular space] + octadecanoate (n-C18:0) [extracellular space] -> proton [cytosol] + octadecanoate (n-C18:0) [cytosol]. Octadecanoate transport via proton symport, encoded by unknown gene.
- proton [extracellular space] + L-phenylalanine [extracellular space] <-> proton [cytosol] + L-phenylalanine [cytosol]. L-phenylalanine reversible transport via proton symport, no gene assigned.
- ATP [cytosol] + Water [cytosol] + hydrogenphosphate [extracellular space] -> ADP [cytosol] + proton [cytosol] + 2 hydrogenphosphate [cytosol]. phosphate transport via ABC system (EC 3.6.3.27), encoded by g.1428.peg.1052 and g.1428.peg.1774 and g.1428.peg.1176 and g.1428.peg.1825.
- proton [extracellular space] + hydrogenphosphate [extracellular space] <-> proton [cytosol] + hydrogenphosphate [cytosol]. Transport of Orthophosphate, encoded by g.1428.peg.6236 or g.1428.peg.3424.
- proton [cytosol] + Diphosphate [cytosol] -> proton [extracellular space] + Diphosphate [extracellular space]. Diphosphate export via proton symport, encoded by g.1428.peg.6236 or g.1428.peg.3424.
- proton [extracellular space] + Phenylpropanoate [extracellular space] <-> proton [cytosol] + Phenylpropanoate [cytosol]. 3-phenylpropionate transport via proton symport, reversible, encoded by g.1428.peg.1724.
- L-proline [extracellular space] <-> L-proline [cytosol]. Transport of Proline via Pat4, encoded by g.1428.peg.5834 or g.1428.peg.4036.
- proton [extracellular space] + L-proline [extracellular space] -> proton [cytosol] + L-proline [cytosol]. L proline transport in via proton symport, encoded by g.1428.peg.5834 or g.1428.peg.4036.
- ATP [cytosol] + Water [cytosol] + Putrescine [extracellular space] -> ADP [cytosol] + proton [cytosol] + hydrogenphosphate [cytosol] + Putrescine [cytosol]. Putrescine-ABC transport (EC 3.6.3.31), encoded by unknown gene and g.1428.peg.2526 and unknown genes and g.1428.peg.2389 and g.1428.peg.2034 and unknown gene.
- ATP [cytosol] + Water [cytosol] + Pyridoxamine [extracellular space] -> ADP [cytosol] + proton [cytosol] + hydrogenphosphate [cytosol] + Pyridoxamine [cytosol]. Pyridoxamine transport via ECF transporter, no gene assigned.
- ATP [cytosol] + Water [cytosol] + Pyridoxine [extracellular space] -> ADP [cytosol] + proton [cytosol] + hydrogenphosphate [cytosol] + Pyridoxine [cytosol]. Pyridoxine transport via ECF transporter, no gene assigned.
- ATP [cytosol] + Water [cytosol] + Pyridoxal [extracellular space] -> ADP [cytosol] + proton [cytosol] + hydrogenphosphate [cytosol] + Pyridoxal [cytosol]. Pyridoxal transport via ECF transporter, no gene assigned.
- proton [extracellular space] + pyruvate [extracellular space] <-> proton [cytosol] + pyruvate [cytosol]. Transport of Pyruvate Reversible via Proton Symport, no gene assigned.
- proton [extracellular space] + L-serine [extracellular space] <-> proton [cytosol] + L-serine [cytosol]. L-serine reversible transport via proton symport, no gene assigned.
- proton [extracellular space] + sulfate [extracellular space] <-> proton [cytosol] + sulfate [cytosol]. sulfate transport in via proton symport, encoded by g.1428.peg.2768.
- ATP [cytosol] + Water [cytosol] + Spermidine [extracellular space] -> ADP [cytosol] + proton [cytosol] + hydrogenphosphate [cytosol] + Spermidine [cytosol]. spermidine transport via ABC system (EC 3.6.3.31), encoded by g.1428.peg.2526 and unknown gene and g.1428.peg.2034 and unknown gene and g.1428.peg.2389 and unknown genes.
- proton [cytosol] + serotonin(1+) [cytosol] -> proton [extracellular space] + serotonin(1+) [extracellular space]. Dopamine transport out via proton symport, no gene assigned.
- proton [extracellular space] + Succinate [extracellular space] <-> proton [cytosol] + Succinate [cytosol]. succinate transport via proton symport, no gene assigned.
- ATP [cytosol] + Water [cytosol] + sulfoacetate [extracellular space] -> ADP [cytosol] + proton [cytosol] + hydrogenphosphate [cytosol] + sulfoacetate [cytosol]. sulfoacetate transport via ABC system, encoded by (g.1428.peg.794 or g.1428.peg.4835 or g.1428.peg.3382 or g.1428.peg.778) and (g.1428.peg.2541 or g.1428.peg.2566) and (g.1428.peg.2726 or g.1428.peg.4476 or g.1428.peg.5540).
- ATP [cytosol] + Water [cytosol] + sulfate [extracellular space] -> ADP [cytosol] + proton [cytosol] + hydrogenphosphate [cytosol] + sulfate [cytosol]. sulfate transport via ABC system (EC 3.6.3.25), encoded by g.1428.peg.170 and g.1428.peg.354 and g.1428.peg.800 and g.1428.peg.49.
- ATP [cytosol] + Water [cytosol] + Taurine [extracellular space] -> ADP [cytosol] + proton [cytosol] + hydrogenphosphate [cytosol] + Taurine [cytosol]. taurine transport via ABC system (EC 3.6.3.36), encoded by ((g.1428.peg.794 or g.1428.peg.3382 or g.1428.peg.778 or g.1428.peg.4835) and (g.1428.peg.2541 or g.1428.peg.2566) and (g.1428.peg.5540 or g.1428.peg.4476 or g.1428.peg.2726)) or (g.1428.peg.2283 or g.1428.peg.4362 or g.1428.peg.4946 or g.1428.peg.5186 or g.1428.peg.122 or g.1428.peg.4743 or g.1428.peg.5259 or g.1428.peg.5253) or (g.1428.peg.3633 or g.1428.peg.873) or g.1428.peg.678 or g.1428.peg.218.
- proton [extracellular space] + Thymidine [extracellular space] <-> proton [cytosol] + Thymidine [cytosol]. Thymidine Transport in via Proton Symport Reversible, encoded by g.1428.peg.5641.
- proton [extracellular space] + L-threonine [extracellular space] <-> proton [cytosol] + L-threonine [cytosol]. L-threonine reversible transport via proton symport, no gene assigned.
- proton [cytosol] + tryptaminium [cytosol] -> proton [extracellular space] + tryptaminium [extracellular space]. Tryptamine transport out via proton symport, no gene assigned.
- ATP [cytosol] + Water [cytosol] + thiosulfate(2-) [extracellular space] -> ADP [cytosol] + proton [cytosol] + hydrogenphosphate [cytosol] + thiosulfate(2-) [cytosol]. thiosulfate transport via ABC system (EC 3.6.3.25), encoded by g.1428.peg.800 or g.1428.peg.170.
- proton [extracellular space] + tetradecanoate (n-C14:0) [extracellular space] -> proton [cytosol] + tetradecanoate (n-C14:0) [cytosol]. Tetradecanoate transport via proton symport, encoded by unknown gene.
- proton [extracellular space] + tyraminium [extracellular space] <-> proton [cytosol] + tyraminium [cytosol]. Tyramine transport in via proton symport reversible, no gene assigned.
- proton [extracellular space] + L-tyrosine [extracellular space] <-> proton [cytosol] + L-tyrosine [cytosol]. L-tyrosine reversible transport via proton symport, no gene assigned.
- proton [extracellular space] + Uridine [extracellular space] <-> proton [cytosol] + Uridine [cytosol]. Uridine Transport in via Proton Symport Reversible, encoded by g.1428.peg.5641.
- ATP [cytosol] + Water [cytosol] + L-valine [extracellular space] -> ADP [cytosol] + proton [cytosol] + hydrogenphosphate [cytosol] + L-valine [cytosol]. L-valine transport via ABC system, encoded by (g.1428.peg.5492 or g.1428.peg.51 or g.1428.peg.6343 or g.1428.peg.5081 or g.1428.peg.2110 or g.1428.peg.2366 or g.1428.peg.1099 or g.1428.peg.5683) or (g.1428.peg.2706 or g.1428.peg.2759 or g.1428.peg.486 or g.1428.peg.5803 or g.1428.peg.5471 or g.1428.peg.2500) or (g.1428.peg.2170 or g.1428.peg.5399 or g.1428.peg.372 or g.1428.peg.1321 or g.1428.peg.6055 or g.1428.peg.5895) or (g.1428.peg.168 or g.1428.peg.5574 or g.1428.peg.5912 or g.1428.peg.2488 or g.1428.peg.5526 or g.1428.peg.6093 or g.1428.peg.5804 or g.1428.peg.1264) or (g.1428.peg.6095 or g.1428.peg.2599 or g.1428.peg.666 or g.1428.peg.2353 or g.1428.peg.5337 or g.1428.peg.1388 or g.1428.peg.5273 or g.1428.peg.73 or g.1428.peg.2170 or g.1428.peg.5932).
- proton [extracellular space] + L-valine [extracellular space] <-> proton [cytosol] + L-valine [cytosol]. L-valine reversible transport via proton symport, no gene assigned.
- proton [extracellular space] + Xanthine [extracellular space] -> proton [cytosol] + Xanthine [cytosol]. xanthine transport in via proton symport, encoded by g.1428.peg.5857.
- ATP [cytosol] + Water [cytosol] + aldehydo-D-xylose [extracellular space] -> ADP [cytosol] + proton [cytosol] + hydrogenphosphate [cytosol] + aldehydo-D-xylose [cytosol]. D-xylose transport via ABC system, no gene assigned.
- Citrate [extracellular space] + proton [extracellular space] <-> Citrate [cytosol] + proton [cytosol]. Active Transport, no gene assigned.
- Chloride [extracellular space] <-> Chloride [cytosol]. Major Facilitator(MFS) TCDB:2.A.1.14.6, encoded by g.1428.peg.3128 or g.1428.peg.3522 or g.1428.peg.4944.
- Co2+ [cytosol] <-> Co2+ [extracellular space]. cobalt transport in/out via permease (no H+), encoded by g.1428.peg.5481 or g.1428.peg.6256 or g.1428.peg.3577.
- ATP [cytosol] + Co2+ [extracellular space] + Water [cytosol] -> ADP [cytosol] + Co2+ [cytosol] + proton [cytosol] + hydrogenphosphate [cytosol]. Cobalt transport via ABC system, no gene assigned.
- ATP [cytosol] + Water [cytosol] + magnesium [extracellular space] -> ADP [cytosol] + proton [cytosol] + magnesium [cytosol] + hydrogenphosphate [cytosol]. magnesium transport via ABC system (EC 3.6.3.2), encoded by unknown gene.
- magnesium [cytosol] <-> magnesium [extracellular space]. magnesium transport in/out via permease (no H+), encoded by g.1428.peg.5481 or g.1428.peg.6256 or g.1428.peg.3577.
- propionate [cytosol] -> propionate [extracellular space]. propionate transporter, irreversible, no gene assigned.
- proton [extracellular space] + propionate [extracellular space] -> proton [cytosol] + propionate [cytosol]. propionate transport in via proton symport irreversible, no gene assigned.
- proton [cytosol] + propionate [cytosol] <-> proton [extracellular space] + propionate [extracellular space]. Propionate transport via proton symport reversible, no gene assigned.